C_symbiosum (DriesClose/Validation-PaRMMoSaHN): chlorpyrifos degradation
Organism: an organism or community that the file does not name
3 reactions and 1 gene.

reaction | equation | compartment | EC | gene rule | PMID
rxn03721 | H2O + DNTP <-> H+ + PNP + DETP | cytosol | 3.1.8.1 | NOEMGP_22335 | -
rxn03837 | H2O + Paraoxon <-> H+ + PNP + Diethylphosphoric acid | cytosol | 3.1.8.1 | NOEMGP_22335 | -
rxn11584 | H2O + Aryl dialkyl phosphate <-> H+ + Phenol + Dialkyl phosphate | cytosol | 3.1.8.1 | NOEMGP_22335 | -